phosphopantothenate biosynthesis III (archaebacteria) in an organism or community that the file does not name
Subsystem of Mada106 (Talon-Jost/SynCom), a genome-scale metabolic model of an organism or community that the file does not name. It holds 3 reactions and 2 genes.

reaction | equation | compartment | EC | gene rule | PMID
rxn00905_c0: 2-dehydropantoate formaldehyde-lyase (3-methyl-2-oxobutanoate-forming) | Formaldehyde + 3-Methyl-2-oxobutanoate => 2-Dehydropantoate | cytosol | 2.1.2.11 | gnl_DSMZ_unitig_0_quiver_consensus_1867374_1868162 | -
rxn00912_c0: 5,10-Methylenetetrahydrofolate:3-methyl-2-oxobutanoate hydroxymethyltransferase | H2O + 5-10-Methylenetetrahydrofolate + 3-Methyl-2-oxobutanoate <=> Tetrahydrofolate + 2-Dehydropantoate | cytosol | 2.1.2.11 | gnl_DSMZ_unitig_0_quiver_consensus_1867374_1868162 | -
rxn16218_c0: (R)-4-phosphopantoate:beta-alanine ligase (AMP-forming) | ATP + beta-Alanine + (2R)-2-hydroxy-3,3-dimethyl-4-(phosphonatooxy)butanoate => PPi + 2 H+ + AMP + 4-phosphopantothenate | cytosol | 6.3.2.36 | gnl_DSMZ_unitig_0_quiver_consensus_2629576_2628779 | -